One subsystem of AGORA2 Streptococcus pneumoniae GA17457, a genome-scale metabolic model of Streptococcus pneumoniae GA17457, version 2.01: 51 reactions and 23 genes.

- AMP + ATP <=> 2 ADP in the cytosol. Adenylate Kinase (EC 2.7.4.3), encoded by 760787.3.227_17.peg. Rhea 12976; KEGG R00127; MetaNetX MNXR95450.
- AMP + triphosphate(5-) <=> ADP + Diphosphate in the cytosol. adenylate kinase (Inorganic triphosphate) (EC 2.7.4.3), encoded by SPAR46_RS04870. MetaNetX MNXR480.
- AMP + GTP <=> ADP + GDP in the cytosol. Adentylate Kinase (GTP) (EC 2.7.4.10, 2.7.4.4), encoded by 760787.3.227_17.peg. MetaNetX MNXR95452.
- ATP => 3,5-cyclic AMP(1-) + Diphosphate in the cytosol. Adenylate Cyclase (EC 4.6.1.1), encoded by SPAR46_RS08855 or SPAR46_RS08855. Rhea 15392; KEGG R00089; MetaNetX MNXR95444.
- ADPribose + H2O => AMP + 2 H+ + alpha-D-Ribose 5-phosphate in the cytosol. ADPribose Diphosphatase (EC 3.6.1.13), encoded by SPAR46_RS08340. MetaNetX MNXR95480.
- H2O + adenosine 3,5-bismonophosphate(4-) => AMP + phosphate in the cytosol. 3, 5-Bisphosphate Nucleotidase (EC 3.1.3.7, 3.1.3.97), no gene assigned. Rhea 10043; KEGG R00188; MetaNetX MNXR96321.
- ATP + Cytidine => ADP + CMP + H+ in the cytosol. ATPcytidine 5-Phosphotransferase (EC 2.7.1.213, 2.7.1.48), encoded by SPAR46_RS09275. Rhea 24677; KEGG R00513; MetaNetX MNXR97041.
- Cytidine + GTP => CMP + GDP + H+ in the cytosol. cytidine kinase (GTP) (EC 2.7.1.213, 2.7.1.48), encoded by SPAR46_RS09275. Rhea 28165; KEGG R00517; MetaNetX MNXR97042.
- ATP + CMP <=> ADP + CDP in the cytosol. Cytidylate Kinase (CMP) (EC 2.7.4.14, 2.7.4.25), no gene assigned. Rhea 11603; KEGG R00512; MetaNetX MNXR97047.
- AMP + CTP <=> ADP + CDP in the cytosol. adenylate kinase (CTP), encoded by 760787.3.227_17.peg.
- ATP + CDP <=> ADP + CTP in the cytosol. Nucleoside-Diphosphate Kinase (ATP:CDP) (EC 2.7.4.6), encoded by SPAR46_RS12825. Rhea 25240; KEGG R00570; MetaNetX MNXR101936.
- CTP + Reduced thioredoxin => dCTP + H2O + Oxidized thioredoxin in the cytosol. ribonucleoside-triphosphate reductase (CTP) (EC 1.17.4.2), encoded by SPAR46_RS04735. KEGG R02022; MetaNetX MNXR104076.
- AMP + dCTP <=> ADP + dCDP in the cytosol. adenylate kinase (dCTP), encoded by 760787.3.227_17.peg.
- ATP + dCDP <=> ADP + dCTP in the cytosol. Nucleoside-Diphosphate Kinase (ATP:dCDP) (EC 2.7.4.6), encoded by SPAR46_RS12825. Rhea 27681; KEGG R02326; MetaNetX MNXR101939.
- CDP + Reduced thioredoxin => dCDP + H2O + Oxidized thioredoxin in the cytosol. Ribonucleoside-Diphosphate Reductase (CDP) (EC 1.17.4.1), encoded by SPAR46_RS09150 and SPAR46_RS09145 and SPAR46_RS04600. KEGG R02024; MetaNetX MNXR104064.
- ATP + dGMP <=> ADP + dGDP in the cytosol. Deoxyguanylate Kinase (dGMP:ATP) (EC 2.7.4.12, 2.7.4.13, 2.7.4.8), encoded by SPAR46_RS11670. Rhea 12700; KEGG R02090; MetaNetX MNXR97320.
- AMP + dGTP <=> ADP + dGDP in the cytosol. adenylate kinase (dGTP), encoded by 760787.3.227_17.peg.
- ATP + dGDP <=> ADP + dGTP in the cytosol. Nucleoside-Diphosphate Kinase (ATP:dGDP) (EC 2.7.4.6), encoded by SPAR46_RS12825. Rhea 27693; KEGG R01857; MetaNetX MNXR96118.
- ATP + Deoxyuridine => ADP + dUMP + H+ in the cytosol. Deoxyuridine Kinase (ATP:Deoxyuridine) (EC 2.7.1.145, 2.7.1.21), encoded by SPAR46_RS08485. Rhea 28209; KEGG R02099; MetaNetX MNXR97817.
- dUMP + 5,10-Methylenetetrahydrofolate => 7,8-Dihydrofolate + dTMP in the cytosol. Thymidylate Synthase (EC 2.1.1.45), encoded by 760787.3.656_20.peg. KEGG R02101; MetaNetX MNXR104889.
- ATP + dTMP => ADP + dTDP in the cytosol. DTMP Kinase (EC 2.7.4.12, 2.7.4.13, 2.7.4.9), encoded by SPAR46_RS08060. Rhea 13520; KEGG R02094; MetaNetX MNXR97804.
- AMP + dTTP <=> ADP + dTDP in the cytosol. adenylate kinase (dTTP), encoded by 760787.3.227_17.peg.
- ATP + dTDP <=> ADP + dTTP in the cytosol. Nucleoside-Diphosphate Kinase (ATP:dTDP) (EC 2.7.4.6), encoded by SPAR46_RS12825. Rhea 27685; KEGG R02093; MetaNetX MNXR101937.
- Deoxyuridine + phosphate <=> 2-Deoxy-D-ribose 1-phosphate + uracil in the cytosol. Deoxyuridine Phosphorylase (EC 2.4.2.1, 2.4.2.2, 2.4.2.3, 2.4.2.4), encoded by (SPAR46_RS07555 or SPAR46_RS07535) or SPAR46_RS07585. Rhea 22827; KEGG R02484; MetaNetX MNXR97818.
- ATP + GDP <=> ADP + GTP in the cytosol. Nucleoside-Diphosphate Kinase (ATP:GDP) (EC 2.7.4.6), encoded by SPAR46_RS12825. Rhea 27689; KEGG R00330; MetaNetX MNXR96119.
- ATP + UDP <=> ADP + UTP in the cytosol. Nucleoside-Diphosphate Kinase (ATP:UDP) (EC 2.7.4.6), encoded by 760787.3.1965_16.peg. Rhea 25101; KEGG R00156; MetaNetX MNXR101935.
- ATP + Ammonium + UTP => ADP + CTP + 2 H+ + phosphate in the cytosol. CTP Synthase (NH3) (EC 6.3.4.2), encoded by SPAR46_RS05980. Rhea 16600; KEGG R00571; MetaNetX MNXR96944.
- Cytidine + UTP => CMP + H+ + UDP in the cytosol. UTPcytidine 5-phosphotransferase (EC 2.7.1.48), encoded by SPAR46_RS09275. MetaNetX MNXR73672.
- Reduced thioredoxin + UTP => dUTP + H2O + Oxidized thioredoxin in the cytosol. ribonucleoside-triphosphate reductase (UTP) (EC 1.17.4.2), encoded by SPAR46_RS04735. KEGG R02023; MetaNetX MNXR104079.
- AMP + dUTP <=> ADP + dUDP in the cytosol. adenylate kinase (dUTP), encoded by 760787.3.227_17.peg.
- ATP + dUDP <=> ADP + dUTP in the cytosol. Nucleoside-Diphosphate Kinase (ATP:dUDP) (EC 2.7.4.6), encoded by SPAR46_RS12825. Rhea 28585; KEGG R02331; MetaNetX MNXR101938.
- AMP + UTP <=> ADP + UDP in the cytosol. Uridine triphosphate:AMP phosphotransferase (EC 2.7.4.10), encoded by 760787.3.227_17.peg. MetaNetX MNXR73615.
- ATP + IDP(3-) <=> ADP + ITP(3-) in the cytosol. Nucleoside-Diphosphate Kinase (ATP:IDP) (EC 2.7.4.6), encoded by SPAR46_RS12825. Rhea 30350; KEGG R00722; MetaNetX MNXR101941.
- Adenosine + phosphate <=> Adenine + alpha-D-Ribose 1-phosphate in the cytosol. Purine-Nucleoside Phosphorylase (Adenosine) (EC 2.4.2.1), encoded by SPAR46_RS07555 or SPAR46_RS07535. Rhea 27645; KEGG R01561; MetaNetX MNXR103343.
- phosphate + xanthosine <=> alpha-D-Ribose 1-phosphate + Xanthine in the cytosol. Purine-Nucleoside Phosphorylase (Xanthosine) (EC 2.4.2.-, 2.4.2.1), encoded by SPAR46_RS07535 or SPAR46_RS07555. Rhea 27641; KEGG R02297; MetaNetX MNXR103349.
- ADP + Reduced thioredoxin => dADP + H2O + Oxidized thioredoxin in the cytosol. Ribonucleoside-Diphosphate Reductase (ADP) (EC 1.17.4.1), encoded by SPAR46_RS04600 and SPAR46_RS09145 and SPAR46_RS09150. KEGG R02017; MetaNetX MNXR104060.
- AMP + dATP <=> ADP + dADP in the cytosol. adenylate kinase (dATP), encoded by 760787.3.227_17.peg.
- dATP + GMP <=> dADP + GDP in the cytosol. guanylate kinase (GMPdATP) (EC 2.7.4.8), encoded by SPAR46_RS11670. MetaNetX MNXR69139.
- ATP + dADP <=> ADP + dATP in the cytosol. Nucleoside-Diphosphate Kinase (ATP:dADP) (EC 2.7.4.6), encoded by SPAR46_RS12825. Rhea 27677; KEGG R01137; MetaNetX MNXR101940.
- ATP + dAMP(2-) <=> ADP + dADP in the cytosol. ATP:AMP Phosphotransferase Ec:2.7.4.11, encoded by SPAR46_RS04870. MetaNetX MNXR68634.
- GDP + Reduced thioredoxin => dGDP + H2O + Oxidized thioredoxin in the cytosol. Ribonucleoside-Diphosphate Reductase (GDP) (EC 1.17.4.1), encoded by SPAR46_RS09150 and SPAR46_RS09145 and SPAR46_RS04600. KEGG R02019; MetaNetX MNXR104062.
- Reduced thioredoxin + UDP => dUDP + H2O + Oxidized thioredoxin in the cytosol. Ribonucleoside-Diphosphate Reductase (UDP) (EC 1.17.4.1), encoded by SPAR46_RS09150 and SPAR46_RS09145 and SPAR46_RS04600. KEGG R02018; MetaNetX MNXR104066.
- ATP + Reduced thioredoxin => dATP + H2O + Oxidized thioredoxin in the cytosol. ribonucleoside-triphosphate reductase (ATP) (EC 1.17.4.2), encoded by SPAR46_RS04735. KEGG R02014; MetaNetX MNXR104070.
- GTP + Reduced thioredoxin => dGTP + H2O + Oxidized thioredoxin in the cytosol. ribonucleoside-triphosphate reductase (GTP) (EC 1.17.4.2), encoded by SPAR46_RS04735. KEGG R02020; MetaNetX MNXR104073.
- ATP + Thymidine => ADP + dTMP + H+ in the cytosol. Thymidine Kinase (ATP:Thymidine) (EC 2.7.1.145, 2.7.1.21), encoded by SPAR46_RS08485. KEGG R01567; MetaNetX MNXR104885.
- ATP + UMP <=> ADP + UDP in the cytosol. UMP Kinase (EC 2.7.4.14, 2.7.4.22, 2.7.4.4), no gene assigned. KEGG R00158; MetaNetX MNXR105118.
- L-aspartate + GTP + IMP => N6-(1,2-Dicarboxyethyl)-AMP + GDP + 2 H+ + phosphate in the cytosol. Adenylosuccinate Synthase (EC 6.3.4.4), encoded by 760787.3.15.peg. Rhea 15756; KEGG R01135; MetaNetX MNXR95495.
- ATP + GMP <=> ADP + GDP in the cytosol. Guanylate Kinase (GMP:ATP) (EC 2.7.4.8), encoded by SPAR46_RS11670. Rhea 20783; KEGG R00332; MetaNetX MNXR100144.
- GMP + 2 H+ + NADPH => IMP + NADP+ + Ammonium in the cytosol. GMP Reductase (EC 1.7.1.7), encoded by 760787.3.1244.peg. Rhea 17188; KEGG R01134; MetaNetX MNXR100382.
- H2O + IMP + NAD+ => H+ + NADH + Xanthosine 5-phosphate in the cytosol. IMP Dehydrogenase (EC 1.1.1.205), encoded by 760787.3.1421_21.peg. Rhea 11711; KEGG R01130; MetaNetX MNXR100830.
- ATP + L-glutamine + H2O + Xanthosine 5-phosphate => AMP + L-glutamate + GMP + 2 H+ + Diphosphate in the cytosol. GMP Synthase (EC 6.3.5.2), encoded by 760787.3.2251_17.peg. Rhea 11683; KEGG R01231; MetaNetX MNXR100384.

Subsystem: Nucleotide interconversion